Beta-alanine metabolism in Streptococcus mutans TCI 228
Subsystem of AGORA2 Streptococcus mutans TCI 228, a genome-scale metabolic model of Streptococcus mutans TCI 228, version 2.01. It holds 5 reactions and 9 genes.

1. Aminobutyraldehyde Dehydrogenase (ABUTD), EC 1.2.1.-, 1.2.1.19, 1.2.1.3
   4-Aminobutanal + H2O + NAD+ => 4-Aminobutanoate + 2 H+ + NADH  (cytosol)
   Genes: WP_002264294.1 or KAG_RS0104320
   Rhea 19108; KEGG R02549; MetaNetX MNXR95191

2. beta-Alanyl-CoA cmmonia-lyase (BACOAAL)
   beta-Alanyl-CoA <=> H+ + Ammonium + acryloyl-CoA(4-)  (cytosol)
   Genes: WP_002262512.1 or KAG_RS0101395

3. beta-Alanyl-N(pai)-methyl-L-histidine hydrolase (BAMHH)
   Anserine + H2O <=> 3-Methylhistidine + beta-alanine  (cytosol)
   Genes: KAG_RS0106955

4. N-(D-1-carboxyethyl)-beta-alanine:NAD+ oxidoreductase(beta-alanine-forming) (CEBALAOR)
   beta-Alanopine + H2O + NAD+ <=> beta-alanine + H+ + NADH + Pyruvate  (cytosol)
   Genes: KAG_RS0104135 or I6L88_RS04590 [WP_002262814.1]

5. N-Acetyl-beta-alanine amidohydrolase (NABALAAH)
   H2O + N-Acetyl-beta-alanine <=> Acetate + beta-alanine  (cytosol)
   Genes: WP_019312492.1 or KAG_RS0101870